NceranaeBRL01 (maureencarey/paradigm): Transport, Inner Membrane
Organism: an organism or community that the file does not name
40 reactions and 7 genes.
The model file names no subsystems; reactions are grouped by the subsystem or pathway that their identifiers have in BiGG, VMH, KEGG or MetaCyc, so a group may be only a fragment of its pathway.

reaction | equation | compartment | EC | gene rule | PMID
PA141abcppc: Phosphatidate transport via ABC system (n-C14:1, periplasm) | ATP [cytoplasm] + H2O [cytoplasm] + 1,2-ditetradec-7-enoyl-sn-glycerol 3-phosphate [cytoplasm] → ADP [cytoplasm] + H+ [cytoplasm] + 1,2-ditetradec-7-enoyl-sn-glycerol 3-phosphate [periplasm] + Phosphate [cytoplasm] | several | - | NCER_100032-t26_1-p1 or NCER_100668-t26_1-p1 or NCER_100673-t26_1-p1 or NCER_100674-t26_1-p1 | -
14GLUCANabcppc: 1,4-alpha-D-glucan transport via ABC system (periplasm) | 1,4-alpha-D-glucan [extracellular] + ATP [cytoplasm] + H2O [cytoplasm] → 1,4-alpha-D-glucan [cytoplasm] + ADP [cytoplasm] + H+ [cytoplasm] + Phosphate [cytoplasm] | several | - | NCER_100095-t26_1-p1 | -
PE160abcppc: Phosphatidylethanolamine transport via ABC system (n-C16:0, periplasm) | ATP [cytoplasm] + H2O [cytoplasm] + Phosphatidylethanolamine (dihexadecanoyl, n-C16:0) [cytoplasm] → ADP [cytoplasm] + H+ [cytoplasm] + Phosphatidylethanolamine (dihexadecanoyl, n-C16:0) [periplasm] + Phosphate [cytoplasm] | several | - | NCER_100032-t26_1-p1 or NCER_100668-t26_1-p1 or NCER_100673-t26_1-p1 or NCER_100674-t26_1-p1 | -
PE161abcppc: Phosphatidylethanolamine transport via ABC system (n-C16:1, periplasm) | ATP [cytoplasm] + H2O [cytoplasm] + Phosphatidylethanolamine (dihexadec-9enoyl, n-C16:1) [cytoplasm] → ADP [cytoplasm] + H+ [cytoplasm] + Phosphatidylethanolamine (dihexadec-9enoyl, n-C16:1) [periplasm] + Phosphate [cytoplasm] | several | - | NCER_100032-t26_1-p1 or NCER_100668-t26_1-p1 or NCER_100673-t26_1-p1 or NCER_100674-t26_1-p1 | -
PG120abcppc: Phosphatidylglycerol transport via ABC system (n-C12:0, periplasm) | ATP [cytoplasm] + H2O [cytoplasm] + Phosphatidylglycerol (didodecanoyl, n-C12:0) [cytoplasm] → ADP [cytoplasm] + H+ [cytoplasm] + Phosphatidylglycerol (didodecanoyl, n-C12:0) [periplasm] + Phosphate [cytoplasm] | several | - | NCER_100032-t26_1-p1 or NCER_100668-t26_1-p1 or NCER_100673-t26_1-p1 or NCER_100674-t26_1-p1 | -
PG140abcppc: Phosphatidylglycerol transport via ABC system (n-C14:0, periplasm) | ATP [cytoplasm] + H2O [cytoplasm] + Phosphatidylglycerol (ditetradecanoyl, n-C14:0) [cytoplasm] → ADP [cytoplasm] + H+ [cytoplasm] + Phosphatidylglycerol (ditetradecanoyl, n-C14:0) [periplasm] + Phosphate [cytoplasm] | several | - | NCER_100032-t26_1-p1 or NCER_100668-t26_1-p1 or NCER_100673-t26_1-p1 or NCER_100674-t26_1-p1 | -
PG181abcppc: Phosphatidylglycerol transport via ABC system (n-C18:1, periplasm) | ATP [cytoplasm] + H2O [cytoplasm] + Phosphatidylglycerol (dioctadec-11-enoyl, n-C18:1) [cytoplasm] → ADP [cytoplasm] + H+ [cytoplasm] + Phosphatidylglycerol (dioctadec-11-enoyl, n-C18:1) [periplasm] + Phosphate [cytoplasm] | several | - | NCER_100032-t26_1-p1 or NCER_100668-t26_1-p1 or NCER_100673-t26_1-p1 or NCER_100674-t26_1-p1 | -
FE3Gabcppc: Iron (III) transport via ABC system (GTP) (periplasm) | Iron (Fe3+) [extracellular] + GTP [cytoplasm] + H2O [cytoplasm] → Iron (Fe3+) [cytoplasm] + GDP [cytoplasm] + H+ [cytoplasm] + Phosphate [cytoplasm] | several | - | NCER_100942-t26_1-p1 | -
PGP161abcppc: Phosphatidylglycerophosphate transport via ABC system (n-C16:1, periplasm) | ATP [cytoplasm] + H2O [cytoplasm] + Phosphatidylglycerophosphate (dihexadec-9-enoyl, n-C16:1) [cytoplasm] → ADP [cytoplasm] + H+ [cytoplasm] + Phosphatidylglycerophosphate (dihexadec-9-enoyl, n-C16:1) [periplasm] + Phosphate [cytoplasm] | several | - | NCER_100032-t26_1-p1 or NCER_100668-t26_1-p1 or NCER_100673-t26_1-p1 or NCER_100674-t26_1-p1 | -
PGP180abcppc: Phosphatidylglycerophosphate transport via ABC system (n-C18:0, periplasm) | ATP [cytoplasm] + H2O [cytoplasm] + Phosphatidylglycerophosphate (dioctadecanoyl, n-C18:0) [cytoplasm] → ADP [cytoplasm] + H+ [cytoplasm] + Phosphatidylglycerophosphate (dioctadecanoyl, n-C18:0) [periplasm] + Phosphate [cytoplasm] | several | - | NCER_100032-t26_1-p1 or NCER_100668-t26_1-p1 or NCER_100673-t26_1-p1 or NCER_100674-t26_1-p1 | -
K2L4Aabcppc: KDO(2)-lipid IV A transport via ABC system (periplasm) | ATP [cytoplasm] + H2O [cytoplasm] + KDO(2)-lipid IV(A) [cytoplasm] → ADP [cytoplasm] + H+ [cytoplasm] + KDO(2)-lipid IV(A) [extracellular] + Phosphate [cytoplasm] | several | - | NCER_100032-t26_1-p1 or NCER_100668-t26_1-p1 or NCER_100673-t26_1-p1 or NCER_100674-t26_1-p1 | -
PS181abcppc: Phosphatidylserine transport via ABC system (n-C18:1, periplasm) | ATP [cytoplasm] + H2O [cytoplasm] + Phosphatidylserine (dioctadec-11-enoyl, n-C18:1) [cytoplasm] → ADP [cytoplasm] + H+ [cytoplasm] + Phosphate [cytoplasm] + Phosphatidylserine (dioctadec-11-enoyl, n-C18:1) [periplasm] | several | - | NCER_100668-t26_1-p1 | -
PS140abcppc: Phosphatidylserine transport via ABC system (n-C14:0, periplasm) | ATP [cytoplasm] + H2O [cytoplasm] + Phosphatidylserine (ditetradecanoyl, n-C14:0) [cytoplasm] → ADP [cytoplasm] + H+ [cytoplasm] + Phosphate [cytoplasm] + Phosphatidylserine (ditetradecanoyl, n-C14:0) [periplasm] | several | - | NCER_100668-t26_1-p1 | -
PA161abcppc: Phosphatidate transport via ABC system (n-C16:1, periplasm) | ATP [cytoplasm] + H2O [cytoplasm] + 1,2-dihexadec-9-enoyl-sn-glycerol 3-phosphate [cytoplasm] → ADP [cytoplasm] + H+ [cytoplasm] + 1,2-dihexadec-9-enoyl-sn-glycerol 3-phosphate [periplasm] + Phosphate [cytoplasm] | several | - | NCER_100032-t26_1-p1 or NCER_100668-t26_1-p1 or NCER_100673-t26_1-p1 or NCER_100674-t26_1-p1 | -
PS180abcppc: Phosphatidylserine transport via ABC system (n-C18:0, periplasm) | ATP [cytoplasm] + H2O [cytoplasm] + Phosphatidylserine (dioctadecanoyl, n-C18:0) [cytoplasm] → ADP [cytoplasm] + H+ [cytoplasm] + Phosphate [cytoplasm] + Phosphatidylserine (dioctadecanoyl, n-C18:0) [periplasm] | several | - | NCER_100668-t26_1-p1 | -
PE141abcppc: Phosphatidylethanolamine transport via ABC system (n-C14:1, periplasm) | ATP [cytoplasm] + H2O [cytoplasm] + Phosphatidylethanolamine (ditetradec-7-enoyl, n-C14:1) [cytoplasm] → ADP [cytoplasm] + H+ [cytoplasm] + Phosphatidylethanolamine (ditetradec-7-enoyl, n-C14:1) [periplasm] + Phosphate [cytoplasm] | several | - | NCER_100032-t26_1-p1 or NCER_100668-t26_1-p1 or NCER_100673-t26_1-p1 or NCER_100674-t26_1-p1 | -
PG161abcppc: Phosphatidylglycerol transport via ABC system (n-C16:1, periplasm) | ATP [cytoplasm] + H2O [cytoplasm] + Phosphatidylglycerol (dihexadec-9-enoyl, n-C16:1) [cytoplasm] → ADP [cytoplasm] + H+ [cytoplasm] + Phosphatidylglycerol (dihexadec-9-enoyl, n-C16:1) [periplasm] + Phosphate [cytoplasm] | several | - | NCER_100032-t26_1-p1 or NCER_100668-t26_1-p1 or NCER_100673-t26_1-p1 or NCER_100674-t26_1-p1 | -
CPGNabcppc: Coprogen transport via ABC system (periplasm) | ATP [cytoplasm] + Coprogen [extracellular] + H2O [cytoplasm] → ADP [cytoplasm] + Coprogen [cytoplasm] + H+ [cytoplasm] + Phosphate [cytoplasm] | several | - | NCER_100637-t26_1-p1 | -
PGP160abcppc: Phosphatidylglycerophosphate transport via ABC system (n-C16:0, periplasm) | ATP [cytoplasm] + H2O [cytoplasm] + Phosphatidylglycerophosphate (dihexadecanoyl, n-C16:0) [cytoplasm] → ADP [cytoplasm] + H+ [cytoplasm] + Phosphatidylglycerophosphate (dihexadecanoyl, n-C16:0) [periplasm] + Phosphate [cytoplasm] | several | - | NCER_100032-t26_1-p1 or NCER_100668-t26_1-p1 or NCER_100673-t26_1-p1 or NCER_100674-t26_1-p1 | -
PGP181abcppc: Phosphatidylglycerophosphate transport via ABC system (n-C18:1, periplasm) | ATP [cytoplasm] + H2O [cytoplasm] + Phosphatidylglycerophosphate (dioctadec-11-enoyl, n-C18:1) [cytoplasm] → ADP [cytoplasm] + H+ [cytoplasm] + Phosphatidylglycerophosphate (dioctadec-11-enoyl, n-C18:1) [periplasm] + Phosphate [cytoplasm] | several | - | NCER_100032-t26_1-p1 or NCER_100668-t26_1-p1 or NCER_100673-t26_1-p1 or NCER_100674-t26_1-p1 | -
ARBTNabcppc: Aerobactin transport via ABC system (periplasm) | Aerobactin [extracellular] + ATP [cytoplasm] + H2O [cytoplasm] → ADP [cytoplasm] + Aerobactin [cytoplasm] + H+ [cytoplasm] + Phosphate [cytoplasm] | several | - | NCER_100637-t26_1-p1 | -
PS120abcppc: Phosphatidylserine transport via ABC system (n-C12:0, periplasm) | ATP [cytoplasm] + H2O [cytoplasm] + Phosphatidylserine (didodecanoyl, n-C12:0) [cytoplasm] → ADP [cytoplasm] + H+ [cytoplasm] + Phosphate [cytoplasm] + Phosphatidylserine (didodecanoyl, n-C12:0) [periplasm] | several | - | NCER_100668-t26_1-p1 | -
PS160abcppc: Phosphatidylserine transport via ABC system (n-C16:0, periplasm) | ATP [cytoplasm] + H2O [cytoplasm] + Phosphatidylserine (dihexadecanoyl, n-C16:0) [cytoplasm] → ADP [cytoplasm] + H+ [cytoplasm] + Phosphate [cytoplasm] + Phosphatidylserine (dihexadecanoyl, n-C16:0) [periplasm] | several | - | NCER_100668-t26_1-p1 | -
PA140abcppc: Phosphatidate transport via ABC system (n-C14:0, periplasm) | ATP [cytoplasm] + H2O [cytoplasm] + 1,2-ditetradecanoyl-sn-glycerol 3-phosphate [cytoplasm] → ADP [cytoplasm] + H+ [cytoplasm] + 1,2-ditetradecanoyl-sn-glycerol 3-phosphate [periplasm] + Phosphate [cytoplasm] | several | - | NCER_100032-t26_1-p1 or NCER_100668-t26_1-p1 or NCER_100673-t26_1-p1 or NCER_100674-t26_1-p1 | -
PA160abcppc: Phosphatidate transport via ABC system (n-C16:0, periplasm) | ATP [cytoplasm] + H2O [cytoplasm] + 1,2-dihexadecanoyl-sn-glycerol 3-phosphate [cytoplasm] → ADP [cytoplasm] + H+ [cytoplasm] + 1,2-dihexadecanoyl-sn-glycerol 3-phosphate [periplasm] + Phosphate [cytoplasm] | several | - | NCER_100032-t26_1-p1 or NCER_100668-t26_1-p1 or NCER_100673-t26_1-p1 or NCER_100674-t26_1-p1 | -
PS141abcppc: Phosphatidylserine transport via ABC system (n-C14:1, periplasm) | ATP [cytoplasm] + H2O [cytoplasm] + Phosphatidylserine (ditetradec-7-enoyl, n-C14:1) [cytoplasm] → ADP [cytoplasm] + H+ [cytoplasm] + Phosphate [cytoplasm] + Phosphatidylserine (ditetradec-7-enoyl, n-C14:1) [periplasm] | several | - | NCER_100668-t26_1-p1 | -
PS161abcppc: Phosphatidylserine transport via ABC system (n-C16:1, periplasm) | ATP [cytoplasm] + H2O [cytoplasm] + Phosphatidylserine (dihexadec-9-enoyl, n-C16:1) [cytoplasm] → ADP [cytoplasm] + H+ [cytoplasm] + Phosphate [cytoplasm] + Phosphatidylserine (dihexadec-9-enoyl, n-C16:1) [periplasm] | several | - | NCER_100668-t26_1-p1 | -
PE140abcppc: Phosphatidylethanolamine transport via ABC system (n-C14:0, periplasm) | ATP [cytoplasm] + H2O [cytoplasm] + Phosphatidylethanolamine (ditetradecanoyl, n-C14:0) [cytoplasm] → ADP [cytoplasm] + H+ [cytoplasm] + Phosphatidylethanolamine (ditetradecanoyl, n-C14:0) [periplasm] + Phosphate [cytoplasm] | several | - | NCER_100032-t26_1-p1 or NCER_100668-t26_1-p1 or NCER_100673-t26_1-p1 or NCER_100674-t26_1-p1 | -
PG160abcppc: Phosphatidylglycerol transport via ABC system (n-C16:0, periplasm) | ATP [cytoplasm] + H2O [cytoplasm] + Phosphatidylglycerol (dihexadecanoyl, n-C16:0) [cytoplasm] → ADP [cytoplasm] + H+ [cytoplasm] + Phosphatidylglycerol (dihexadecanoyl, n-C16:0) [periplasm] + Phosphate [cytoplasm] | several | - | NCER_100032-t26_1-p1 or NCER_100668-t26_1-p1 or NCER_100673-t26_1-p1 or NCER_100674-t26_1-p1 | -
PGP120abcppc: Phosphatidylglycerophosphate transport via ABC system (n-C12:0, periplasm) | ATP [cytoplasm] + H2O [cytoplasm] + Phosphatidylglycerophosphate (didodecanoyl, n-C12:0) [cytoplasm] → ADP [cytoplasm] + H+ [cytoplasm] + Phosphatidylglycerophosphate (didodecanoyl, n-C12:0) [periplasm] + Phosphate [cytoplasm] | several | - | NCER_100032-t26_1-p1 or NCER_100668-t26_1-p1 or NCER_100673-t26_1-p1 or NCER_100674-t26_1-p1 | -
PGP141abcppc: Phosphatidylglycerophosphate transport via ABC system (n-C14:1, periplasm) | ATP [cytoplasm] + H2O [cytoplasm] + Phosphatidylglycerophosphate (ditetradec-7-enoyl, n-C14:1) [cytoplasm] → ADP [cytoplasm] + H+ [cytoplasm] + Phosphatidylglycerophosphate (ditetradec-7-enoyl, n-C14:1) [periplasm] + Phosphate [cytoplasm] | several | - | NCER_100032-t26_1-p1 or NCER_100668-t26_1-p1 or NCER_100673-t26_1-p1 or NCER_100674-t26_1-p1 | -
PA120abcppc: Phosphatidate transport via ABC system (n-C12:0, periplasm) | ATP [cytoplasm] + H2O [cytoplasm] + 1,2-didodecanoyl-sn-glycerol 3-phosphate [cytoplasm] → ADP [cytoplasm] + H+ [cytoplasm] + 1,2-didodecanoyl-sn-glycerol 3-phosphate [periplasm] + Phosphate [cytoplasm] | several | - | NCER_100032-t26_1-p1 or NCER_100668-t26_1-p1 or NCER_100673-t26_1-p1 or NCER_100674-t26_1-p1 | -
PA180abcppc: Phosphatidate transport via ABC system (n-C18:0, periplasm) | ATP [cytoplasm] + H2O [cytoplasm] + 1,2-dioctadecanoyl-sn-glycerol 3-phosphate [cytoplasm] → ADP [cytoplasm] + H+ [cytoplasm] + 1,2-dioctadecanoyl-sn-glycerol 3-phosphate [periplasm] + Phosphate [cytoplasm] | several | - | NCER_100032-t26_1-p1 or NCER_100668-t26_1-p1 or NCER_100673-t26_1-p1 or NCER_100674-t26_1-p1 | -
PA181abcppc: Phosphatidate transport via ABC system (n-C18:1, periplasm) | ATP [cytoplasm] + H2O [cytoplasm] + 1,2-dioctadec-11-enoyl-sn-glycerol 3-phosphate [cytoplasm] → ADP [cytoplasm] + H+ [cytoplasm] + 1,2-dioctadec-11-enoyl-sn-glycerol 3-phosphate [periplasm] + Phosphate [cytoplasm] | several | - | NCER_100032-t26_1-p1 or NCER_100668-t26_1-p1 or NCER_100673-t26_1-p1 or NCER_100674-t26_1-p1 | -
PE120abcppc: Phosphatidylethanolamine transport via ABC system (n-C12:0, periplasm) | ATP [cytoplasm] + H2O [cytoplasm] + Phosphatidylethanolamine (didodecanoyl, n-C12:0) [cytoplasm] → ADP [cytoplasm] + H+ [cytoplasm] + Phosphatidylethanolamine (didodecanoyl, n-C12:0) [periplasm] + Phosphate [cytoplasm] | several | - | NCER_100032-t26_1-p1 or NCER_100668-t26_1-p1 or NCER_100673-t26_1-p1 or NCER_100674-t26_1-p1 | -
PE180abcppc: Phosphatidylethanolamine transport via ABC system (n-C18:0, periplasm) | ATP [cytoplasm] + H2O [cytoplasm] + Phosphatidylethanolamine (dioctadecanoyl, n-C18:0) [cytoplasm] → ADP [cytoplasm] + H+ [cytoplasm] + Phosphatidylethanolamine (dioctadecanoyl, n-C18:0) [periplasm] + Phosphate [cytoplasm] | several | - | NCER_100032-t26_1-p1 or NCER_100668-t26_1-p1 or NCER_100673-t26_1-p1 or NCER_100674-t26_1-p1 | -
PE181abcppc: Phosphatidylethanolamine transport via ABC system (n-C18:1, periplasm) | ATP [cytoplasm] + H2O [cytoplasm] + Phosphatidylethanolamine (dioctadec-11-enoyl, n-C18:1) [cytoplasm] → ADP [cytoplasm] + H+ [cytoplasm] + Phosphatidylethanolamine (dioctadec-11-enoyl, n-C18:1) [periplasm] + Phosphate [cytoplasm] | several | - | NCER_100032-t26_1-p1 or NCER_100668-t26_1-p1 or NCER_100673-t26_1-p1 or NCER_100674-t26_1-p1 | -
PG141abcppc: Phosphatidylglycerol transport via ABC system (n-C14:1, periplasm) | ATP [cytoplasm] + H2O [cytoplasm] + Phosphatidylglycerol (ditetradec-7-enoyl, n-C14:1) [cytoplasm] → ADP [cytoplasm] + H+ [cytoplasm] + Phosphatidylglycerol (ditetradec-7-enoyl, n-C14:1) [periplasm] + Phosphate [cytoplasm] | several | - | NCER_100032-t26_1-p1 or NCER_100668-t26_1-p1 or NCER_100673-t26_1-p1 or NCER_100674-t26_1-p1 | -
PG180abcppc: Phosphatidylglycerol transport via ABC system (n-C18:0, periplasm) | ATP [cytoplasm] + H2O [cytoplasm] + Phosphatidylglycerol (dioctadecanoyl, n-C18:0) [cytoplasm] → ADP [cytoplasm] + H+ [cytoplasm] + Phosphatidylglycerol (dioctadecanoyl, n-C18:0) [periplasm] + Phosphate [cytoplasm] | several | - | NCER_100032-t26_1-p1 or NCER_100668-t26_1-p1 or NCER_100673-t26_1-p1 or NCER_100674-t26_1-p1 | -
PGP140abcppc: Phosphatidylglycerophosphate transport via ABC system (n-C14:0, periplasm) | ATP [cytoplasm] + H2O [cytoplasm] + Phosphatidylglycerophosphate (ditetradecanoyl, n-C14:0) [cytoplasm] → ADP [cytoplasm] + H+ [cytoplasm] + Phosphatidylglycerophosphate (ditetradecanoyl, n-C14:0) [periplasm] + Phosphate [cytoplasm] | several | - | NCER_100032-t26_1-p1 or NCER_100668-t26_1-p1 or NCER_100673-t26_1-p1 or NCER_100674-t26_1-p1 | -